GCF_020709465.1 (pascalaldo/bigg_models_data): Membrane Lipid Metabolism
Organism: an organism or community that the file does not name
5 reactions and 11 genes.
The model file names no subsystems; reactions are grouped by the subsystem or pathway that their identifiers have in BiGG, VMH, KEGG or MetaCyc, so a group may be only a fragment of its pathway.

1. Acetyl-CoA C-acetyltransferase (ACACT1r), EC 2.3.1.9
   2 Acetyl-CoA ⇌ Acetoacetyl-CoA + Coenzyme A  (cytosol)
   Genes: CLOINNGCF_020709465_21295 or CLOINNGCF_020709465_21300

2. Acetyl-CoA carboxylase (ACCOAC), EC 6.4.1.2
   Acetyl-CoA + ATP + Bicarbonate → ADP + H+ + Malonyl CoA + Phosphate  (cytosol)
   Genes: CLOINNGCF_020709465_15030 or CLOINNGCF_020709465_15035 or (CLOINNGCF_020709465_15030 and CLOINNGCF_020709465_15045) or (CLOINNGCF_020709465_15035 and CLOINNGCF_020709465_15045) or (CLOINNGCF_020709465_15040 and CLOINNGCF_020709465_15045) or (CLOINNGCF_020709465_15030 and CLOINNGCF_020709465_15035 and CLOINNGCF_020709465_15040) or (CLOINNGCF_020709465_15030 and CLOINNGCF_020709465_15035 and CLOINNGCF_020709465_15040 and CLOINNGCF_020709465_15045) or (CLOINNGCF_020709465_15030 and CLOINNGCF_020709465_15035 and CLOINNGCF_020709465_15040 and CLOINNGCF_020709465_15615) or (CLOINNGCF_020709465_15035 and CLOINNGCF_020709465_15040 and CLOINNGCF_020709465_15045 and CLOINNGCF_020709465_15615)

3. 3-hydroxyacyl-CoA dehydrogenase (acetoacetyl-CoA) (HACD1i), EC 1.1.1.35
   (S)-3-Hydroxybutanoyl-CoA + Nicotinamide adenine dinucleotide → Acetoacetyl-CoA + H+ + Nicotinamide adenine dinucleotide - reduced  (cytosol)
   Genes: CLOINNGCF_020709465_21275

4. Acyl-CoA dehydrogenase (butanoyl-CoA) (ACOAD1f), EC 1.3.3.6, 1.3.8.1, 1.3.8.7, 1.3.99.-, 1.3.99.3
   Butanoyl-CoA + Flavin adenine dinucleotide oxidized → Crotonoyl-CoA + Flavin adenine dinucleotide reduced  (cytosol)

5. Acyl-CoA dehydrogenase (butanoyl-CoA) (ACOAD1fr)
   Crotonoyl-CoA + Flavin adenine dinucleotide reduced → Butanoyl-CoA + Flavin adenine dinucleotide oxidized  (cytosol)
   Genes: CLOINNGCF_020709465_21280 or CLOINNGCF_020709465_21285 or CLOINNGCF_020709465_21290

Genes: CLOINNGCF_020709465_21295, CLOINNGCF_020709465_21300, CLOINNGCF_020709465_15030, CLOINNGCF_020709465_15035, CLOINNGCF_020709465_15045, CLOINNGCF_020709465_15040, CLOINNGCF_020709465_15615, CLOINNGCF_020709465_21280, CLOINNGCF_020709465_21285, CLOINNGCF_020709465_21290, CLOINNGCF_020709465_21275